One subsystem of bsubtilis (hollowjellyfish0405/GEM-Analysis-gapseq-AlphaGEM-Zebrafish), a genome-scale metabolic model of an organism or community that the file does not name: 3 reactions and 1 gene.

1. UDPglucose 4-epimerase, EC 5.1.3.2
   UDP-glucose <-> UDP-galactose  (cytosol)
   Genes: sp_P55180_P55180
   MetaNetX MNXR105057

2. UDP-N-acetyl-D-glucosamine 4-epimerase, EC 5.1.3.7
   UDP-N-acetylglucosamine <-> UDP-N-acetyl-D-galactosamine  (cytosol)
   Genes: sp_P55180_P55180
   KEGG R00418; MetaNetX MNXR105027

3. dTDPglucose 4-epimerase, EC 5.1.3.2
   dTDPglucose <-> dTDP-galactose  (cytosol)
   Genes: sp_P55180_P55180
   KEGG R02984; MetaNetX MNXR107867

Subsystem: UDP-alpha-D-galactose biosynthesis